Thiamine metabolism in Caulobacter vibrioides NA1000
Subsystem of KBase model GCF_000022005.1, a genome-scale metabolic model of Caulobacter vibrioides NA1000. It holds 6 reactions and 5 genes.
The model file names no subsystems; reactions are grouped by the subsystem or pathway that their identifiers have in BiGG, VMH, KEGG or MetaCyc, so a group may be only a fragment of its pathway.

reaction | equation | compartment | EC | gene rule | PMID
ATP:4-amino-5-hydroxymethyl-2-methylpyrimidine 5-phosphotransferase | ATP + Toxopyrimidine <=> ADP + H+ + 4-Amino-5-phosphomethyl-2-methylpyrimidine | cytosol | 2.7.1.49 | CCNA_03331 | -
ATP:4-amino-2-methyl-5-phosphomethylpyrimidine phosphotransferase | ATP + H+ + 4-Amino-5-phosphomethyl-2-methylpyrimidine <=> ADP + 4-Amino-2-methyl-5-diphosphomethylpyrimidine | cytosol | 2.7.4.7 | CCNA_03331 | -
2-methyl-4-amino-5-hydroxymethylpyrimidine-diphosphate:4-methyl-5-(2-phosphoethyl)-thiazole 2-methyl-4-aminopyridine-5-methenyltransferase | 4-Methyl-5--2-phosphoethyl-thiazole + 4-Amino-2-methyl-5-diphosphomethylpyrimidine <=> PPi + Thiamine phosphate | cytosol | 2.5.1.3 | CCNA_03373 | -
ATP:thiamin-phosphate phosphotransferase | ATP + H+ + Thiamine phosphate <=> ADP + TPP | cytosol | 2.7.4.16 | CCNA_01423 | -
glycine oxidase | Glycine => 3 H+ + Iminoglycine | cytosol | 1.4.3.19 | CCNA_02414 | -
1-Deoxy-D-xylulose-5-phosphate pyruvate-lyase (carboxylating) | Pyruvate + H+ + Glyceraldehyde3-phosphate => CO2 + 1-deoxy-D-xylulose5-phosphate | cytosol | 2.2.1.7 | dxs | -

Genes: CCNA_03373, CCNA_03331, CCNA_02414, dxs, CCNA_01423